One subsystem of AGORA2 Acinetobacter johnsonii CIP 64 6, a genome-scale metabolic model of Acinetobacter johnsonii CIP 64 6, version 2.01: 15 reactions and 9 genes.

1. 8-amino-7-oxononanoate synthase, EC 2.3.1.47
   L-alanine + H+ + Pimeloyl-CoA <=> 8-Amino-7-oxononanoate + CO2 + CoA  (cytosol)

2. adenosylmethionine-8-amino-7-oxononanoate transaminase, EC 2.6.1.62
   8-Amino-7-oxononanoate + S-Adenosyl-L-methionine <=> S-Adenosyl-4-methylthio-2-oxobutanoate + 7,8-Diaminononanoate  (cytosol)
   Genes: 1217663.3.1667.peg

3. dethiobiotin synthase, EC 6.3.3.3
   ATP + CO2 + 7,8-Diaminononanoate => ADP + Dethiobiotin + 3 H+ + phosphate  (cytosol)
   Genes: 1217663.3.1670.peg

4. Biotin synthase, EC 2.8.1.6
   S-Adenosyl-L-methionine + Dethiobiotin + Sulfur => Biotin + 5-Deoxyadenosine + H+ + L-methionine  (cytosol)
   Genes: 1217663.3.2177.peg or 1217663.3.2435.peg

5. biotin-carboxyl-carrier-protein:carbon-dioxide ligase (ADP-forming)
   Holocarboxylase (biotin covalent bound to Lys residue of apoC) + ATP + Bicarbonate => ADP + Carboxybiotin-carboxyl-carrier protein + H+ + phosphate  (cytosol)
   Genes: (unknown gene and (F986_RS09070 or F986_RS06285) and unknown gene and (F986_RS09070 or F986_RS06280)) or WP_004697499.1

6. Malonyl-CoA methyltransferase BioC, EC 2.1.1.197
   S-Adenosyl-L-methionine + Malonyl-CoA => S-Adenosyl-L-homocysteine + Malonyl-CoA methyl ester  (cytosol)

7. Malonyl-CoA condensation catalyzed by FabH
   H+ + Malonyl-[acyl-carrier protein] + Malonyl-CoA methyl ester => 3-ketoglutaryl-ACP methyl ester + CO2 + CoA  (cytosol)

8. 3-ketoacyl-ACP-reductase (FabG)
   3-ketoglutaryl-ACP methyl ester + H+ + NADPH => 3-hydroxyglutaryl-ACP methyl ester + NADP+  (cytosol)

9. 3-hydroxyacyl-ACP-dehydratase (FabZ)
   3-hydroxyglutaryl-ACP methyl ester => Enoylglutaryl-ACP methyl ester + H2O  (cytosol)

10. Enoyl-ACP-reductase (FabI)
   Enoylglutaryl-ACP methyl ester + H+ + NADPH => Glutaryl-ACP methyl ester + NADP+  (cytosol)

11. Glutaryl-ACP condensation catalyzed by FabB or FabF
   Glutaryl-ACP methyl ester + H+ + Malonyl-[acyl-carrier protein] => 3-ketopimeloyl-ACP methyl ester + acyl carrier protein + CO2  (cytosol)

12. 3-ketoacyl-ACP-reductase (FabG)
   3-ketopimeloyl-ACP methyl ester + H+ + NADPH => 3-hydroxypimeloyl-ACP methyl ester + NADP+  (cytosol)

13. 3-hydroxyacyl-ACP-dehydratase (FabZ)
   3-hydroxypimeloyl-ACP methyl ester => Enoylpimeloyl-ACP methyl ester + H2O  (cytosol)

14. Enoyl-ACP-reductase (FabI)
   Enoylpimeloyl-ACP methyl ester + H+ + NADPH => NADP+ + Pimeloyl-ACP methyl ester  (cytosol)

15. Cleavage of ester from pimeloyl-ACP methyl ester (BioH), EC 3.1.1.85
   H2O + Pimeloyl-ACP methyl ester => H+ + methanol + Pimeloyl-ACP  (cytosol)
   Genes: 1217663.3.1666_4.peg

Subsystem: Biotin metabolism